1287066.3 (emmamglass/Bacterial_Pathogens_GENRE_Database): Vitamin B6 metabolism
Organism: Enterococcus faecalis DENG1
7 reactions and 5 genes.
The model file names no subsystems; reactions are grouped by the subsystem or pathway that their identifiers have in BiGG, VMH, KEGG or MetaCyc, so a group may be only a fragment of its pathway.
Gene identifiers with a prefix, such as ooe:OEOE_0510, appear to be sequence matches in KEGG and can belong to other species.

1. PYRIDOXINE-4-DEHYDROGENASE-RXN, EC 1.1.1.65
   Pyridoxol + NADP <-> Pyridoxal + NADPH + H+  (cytosol)
   Genes: ooe:OEOE_0510

2. Rxnbwi-11.D, EC 2.7.1.35
   ATP + Pyridoxal <-> Pyridoxal phosphate + ADP + H+  (cytosol)
   Genes: efa:EF0202 or efl:EF62_2331

3. 2.7.1.35 (Plastidal), EC 2.7.1.-
   ATP + Pyridoxol <-> Pyridoxine phosphate + ADP + H+  (cytosol)
   Genes: efa:EF0202 or efl:EF62_2331

4. 2.7.1.35 (Plastidal)
   PM + ATP <-> Pyridoxamine phosphate + ADP + H+  (cytosol)
   Genes: efa:EF0202 or efl:EF62_2331

5. NAD-dependent threonine 4-phosphate dehydrogenase, EC 1.1.1.262
   4-(Phosphonooxy)-threonine + NAD <-> 2-Amino-3-oxo-4-phosphonooxybutyrate + NADH + H+  (cytosol)
   Genes: rhj:HZY79_12550

6. rxn05116
   H+ + 2-Amino-3-oxo-4-phosphonooxybutyrate -> 3-Amino-2-oxopropyl phosphate + CO2  (cytosol)
   Genes: rhj:HZY79_12550

7. O-Phospho-4-hydroxy-L-threonine phospho-lyase (adding water), EC 4.2.3.1
   H2O + 4-(Phosphonooxy)-threonine -> 4-Hydroxy-L-threonine + Phosphate  (cytosol)
   Genes: efa:EF2421